One subsystem of AGORA2 Streptococcus sanguinis ATCC 49296, a genome-scale metabolic model of Streptococcus sanguinis ATCC 49296, version 2.01: 5 reactions and 10 genes.

reaction | equation | compartment | EC | gene rule | PMID
S-Alkyl-L-cysteine S-oxide alkyl-sulfenate-lyase | S-Alkyl-L-cysteine S-oxide <=> 2-aminoacrylic acid + Alkyl sulfenate | cytosol | - | HMPREF8578_RS10880 | -
2-mercaptoethanesulfonate,acetoacetate:NADP+ oxidoreductase | Acetoacetate + Coenzyme M + NADP+ <=> CO2 + NADPH + 2-(2-Oxopropylthio)ethanesulfonate | cytosol | - | WP_000272344.1 | -
S-Methyl-3-phospho-1-thio-D-glycerate phosphohydrolase | H2O + S-Methyl-3-phospho-1-thio-D-glycerate <=> H+ + S-Methyl-1-thio-D-glycerate + phosphate | cytosol | - | WP_001139314.1 or HMPREF8578_RS05000 | -
Thioredoxin reductase (EC 1.8.1.9) | H+ + NADPH + Oxidized thioredoxin <=> NADP+ + Reduced thioredoxin | cytosol | 1.8.1.9 | HMPREF8578_RS08045 or HMPREF8578_RS11230 | -
Thiosulfate thiol sulfurtransferase | 2 Reduced glutathione + thiosulfate(2-) <=> Oxidized glutathione + Hydrogen sulfide + Sulfite | cytosol | - | WP_000863522.1 or WP_000887707.1 or HMPREF8578_RS09750 or WP_000639679.1 | -

Genes: HMPREF8578_RS10880, WP_000272344.1, WP_001139314.1, HMPREF8578_RS05000, HMPREF8578_RS08045, HMPREF8578_RS11230, WP_000863522.1, WP_000887707.1, HMPREF8578_RS09750, WP_000639679.1

Subsystem: Sulfur metabolism